Cardiolipin Biosynthesis CL(12:0/i-14:0/23:0/i-24:0) (SMP0193675)

Organism: Homo sapiens
Category: Metabolite Pathway / Metabolic

Summary:
Cardiolipin (CL) is an important component of the inner mitochondrial membrane where it constitutes about 20% of the total lipid composition. It is essential for the optimal function of numerous enzymes that are involved in mitochondrial energy metabolism (Wikipedia). Cardiolipin biosynthesis occurs mainly in the mitochondria, but there also exists an alternative synthesis route for CDP-diacylglycerol that takes place in the endoplasmic reticulum. This second route may supplement this pathway. All membrane-localized enzymes are coloured dark green in the image. First, dihydroxyacetone phosphate (or glycerone phosphate) from glycolysis is used by the cytosolic enzyme glycerol-3-phosphate dehydrogenase [NAD(+)] to synthesize sn-glycerol 3-phosphate. Second, the mitochondrial outer membrane enzyme glycerol-3-phosphate acyltransferase esterifies an acyl-group to the sn-1 position of sn-glycerol 3-phosphate to form 1-acyl-sn-glycerol 3-phosphate (lysophosphatidic acid or LPA). Third, the enzyme 1-acyl-sn-glycerol-3-phosphate acyltransferase converts LPA into phosphatidic acid (PA or 1,2-diacyl-sn-glycerol 3-phosphate) by esterifying an acyl-group to the sn-2 position of the glycerol backbone. PA is then transferred to the inner mitochondrial membrane to continue cardiolipin synthesis. Fourth, magnesium-dependent phosphatidate cytidylyltransferase catalyzes the conversion of PA into CDP-diacylglycerol. Fifth, CDP-diacylglycerol--glycerol-3-phosphate 3-phosphatidyltransferase synthesizes phosphatidylglycerophosphate (PGP). Sixth, phosphatidylglycerophosphatase and protein-tyrosine phosphatase dephosphorylates PGP to form phosphatidylglycerol (PG). Last, cardiolipin synthase catalyzes the synthesis of cardiolipin by transferring a phosphatidyl group from a second CDP-diacylglycerol to PG. It requires a divalent metal cation cofactor.

References:
PMID 16678169, PMID 21173190, PMID 22409430, PMID 18238778, PMID 16460752, PMID 24549054, PMID 7772607, PMID 14702039, PMID 17974005